Arginine and proline metabolism in an organism or community that the file does not name
Subsystem of bin91.mdl (vicru93/Community-scale-metabolic-modelling-in-AD), a genome-scale metabolic model of an organism or community that the file does not name. It holds 18 reactions and 24 genes.
The model file names no subsystems; reactions are grouped by the subsystem or pathway that their identifiers have in BiGG, VMH, KEGG or MetaCyc, so a group may be only a fragment of its pathway.

- 2-Oxoglutarate + N-Acetylornithine ⇌ L-Glutamate + 2-Acetamido-5-oxopentanoate in the cytosol. N2-Acetyl-L-ornithine:2-oxoglutarate aminotransferase (EC 2.6.1.11), encoded by bin91.fa_assembly.RAST.CDS.818 and bin91.fa_assembly.RAST.CDS.818_mRNA. Rhea 18052; KEGG R02283; MetaNetX MNXR95388.
- ATP + L-Glutamate → ADP + L-Glutamyl 5-phosphate in the cytosol. ATP:L-glutamate 5-phosphotransferase (EC 2.7.2.11), encoded by bin91.fa_assembly.RAST.CDS.2362. Rhea 14878, 14880; KEGG R00239; MetaNetX MNXR100277.
- NADPH + H+ + L-Glutamyl 5-phosphate → NADP + Phosphate + L-Glutamate5-semialdehyde in the cytosol. L-glutamate-5-semialdehyde:NADP+ 5-oxidoreductase (phosphorylating) (EC 1.2.1.41), encoded by bin91.fa_assembly.RAST.CDS.2361 and bin91.fa_assembly.RAST.CDS.2361_mRNA. Rhea 19543, 19544; KEGG R03313; MetaNetX MNXR99896.
- L-Glutamate5-semialdehyde → H2O + H+ + 1-Pyrroline-5-carboxylate in the cytosol. L-glutamate 5-semialdehyde dehydratase (spontaneous), no gene assigned. Rhea 28237; KEGG R03314; MetaNetX MNXR139188, MNXR99897.
- NADP + L-Proline ⇌ NADPH + 2 H+ + 1-Pyrroline-5-carboxylate in the cytosol. L-Proline:NADP+ 5-oxidoreductase (EC 1.5.1.2), encoded by bin91.fa_assembly.RAST.CDS.413 and bin91.fa_assembly.RAST.CDS.413_mRNA. Rhea 14112, 14111; KEGG R01251; MetaNetX MNXR102302, MNXR139030.
- NAD + L-Proline ⇌ NADH + 2 H+ + 1-Pyrroline-5-carboxylate in the cytosol. L-Proline:NAD+ 5-oxidoreductase (EC 1.5.1.2), encoded by bin91.fa_assembly.RAST.CDS.413 and bin91.fa_assembly.RAST.CDS.413_mRNA. Rhea 14108; KEGG R01248; MetaNetX MNXR102303, MNXR139029.
- Acetyl-CoA + L-Glutamate → CoA + H+ + N-Acetyl-L-glutamate in the cytosol. Acetyl-CoA:L-glutamate N-acetyltransferase (EC 2.3.1.1), encoded by bin91.fa_assembly.RAST.CDS.2018. Rhea 24295; KEGG R00259; MetaNetX MNXR95259.
- L-Glutamate + N-Acetylornithine ⇌ Ornithine + N-Acetyl-L-glutamate in the cytosol. N2-Acetyl-L-ornithine:L-glutamate N-acetyltransferase (EC 2.3.1.35), encoded by bin91.fa_assembly.RAST.CDS.2018. Rhea 15352, 15350; KEGG R02282; MetaNetX MNXR102221.
- Ornithine + Carbamoylphosphate → Phosphate + H+ + Citrulline in the cytosol. Carbamoyl-phosphate:L-ornithine carbamoyltransferase (EC 2.1.3.3), encoded by bin91.fa_assembly.RAST.CDS.2396_mRNA and bin91.fa_assembly.RAST.CDS.2396. Rhea 19516; KEGG R01398; MetaNetX MNXR102137, MNXR141874.
- Ornithine + H+ → CO2 + Putrescine in the cytosol. L-ornithine carboxy-lyase (putrescine-forming) (EC 4.1.1.17), no gene assigned. Rhea 22967, 22965; KEGG R00670; MetaNetX MNXR102209.
- NADPH + H+ + Putrescine + L-Aspartate4-semialdehyde ⇌ H2O + NADP + (2S)-2-amino-5-[(3-aminopropyl)amino]pentanoate in the cytosol. carboxyspermidine:NADP+ oxidoreductase (EC 1.5.1.-, 1.5.1.43), encoded by bin91.fa_assembly.RAST.CDS.2385 and bin91.fa_assembly.RAST.CDS.2385_mRNA. Rhea 34113, 34114; KEGG R09079; MetaNetX MNXR96936.
- H+ + (2S)-2-amino-5-[(3-aminopropyl)amino]pentanoate → CO2 + Spermidine in the cytosol. carboxyspermidine carboxy-lyase (spermidine-forming) (EC 4.1.1.-, 4.1.1.96), encoded by bin91.fa_assembly.RAST.CDS.2384_mRNA and bin91.fa_assembly.RAST.CDS.2384. Rhea 34102, 34098; KEGG R09081; MetaNetX MNXR96935.
- ATP + N-Acetyl-L-glutamate ⇌ ADP + n-acetylglutamyl-phosphate in the cytosol. ATP:N-acetyl-L-glutamate 5-phosphotransferase (EC 2.7.2.8), encoded by bin91.fa_assembly.RAST.CDS.817_mRNA and bin91.fa_assembly.RAST.CDS.817. Rhea 14632; KEGG R02649; MetaNetX MNXR95256.
- NADPH + H+ + n-acetylglutamyl-phosphate → NADP + Phosphate + 2-Acetamido-5-oxopentanoate in the cytosol. N-acetyl-L-glutamate-5-semialdehyde:NADP+ 5-oxidoreductase (phosphrylating) (EC 1.2.1.38), encoded by bin91.fa_assembly.RAST.CDS.764_mRNA and bin91.fa_assembly.RAST.CDS.764. Rhea 21591; KEGG R03443; MetaNetX MNXR95530.
- H2O + 4-Guanidinobutanamide → NH3 + 4-Guanidinobutanoate in the cytosol. 4-Guanidinobutanamide amidohydrolase (EC 3.5.1.4), encoded by bin91.fa_assembly.RAST.CDS.467 and bin91.fa_assembly.RAST.CDS.467_mRNA. Rhea 34376, 34378; KEGG R03180; MetaNetX MNXR95812.
- H2O + Agmatine → Urea + Putrescine in the cytosol. Agmatine amidinohydrolase (EC 3.5.3.11), encoded by bin91.fa_assembly.RAST.CDS.2422_mRNA and bin91.fa_assembly.RAST.CDS.2422. Rhea 13932; KEGG R01157; MetaNetX MNXR95554.
- Phosphocreatine → Phosphate + Creatinine in the cytosol. rxn05129, no gene assigned. KEGG R07420; MetaNetX MNXR111061.
- H2O + H+ + Creatinine ⇌ NH3 + N-Methylhydantoin in the cytosol. Creatinine iminohydrolase (EC 3.5.4.21, 3.5.4.1), encoded by bin91.fa_assembly.RAST.CDS.1344 and bin91.fa_assembly.RAST.CDS.1344_mRNA. Rhea 12682, 12684; KEGG R02922; MetaNetX MNXR107828.